Citric Acid Cycle in Staphylococcus haemolyticus JCSC1435
Subsystem of EMBL GEMs Staphylococcus haemolyticus JCSC1435, a genome-scale metabolic model of Staphylococcus haemolyticus JCSC1435. It holds 9 reactions and 12 genes.
The model file names no subsystems; reactions are grouped by the subsystem or pathway that their identifiers have in BiGG, VMH, KEGG or MetaCyc, so a group may be only a fragment of its pathway.

- Coenzyme A + S Succinyldihydrolipoamide => Succinyl-CoA + Dihydrolipoamide in the cytosol. Oxoglutarate dehydrogenase (dihydrolipoamide S-succinyltransferase) (EC 2.3.1.61), encoded by sucB [WP_011275788_1].
- ATP + Coenzyme A + Succinate <=> ADP + Phosphate + Succinyl-CoA in the cytosol. Succinyl-CoA synthetase (ADP-forming) (EC 6.2.1.5), encoded by sucD [WP_011275953_1] and sucC [WP_011275954_1].
- Fumarate + H2O <=> L-Malate in the cytosol. Fumarase (EC 4.2.1.2), encoded by fumC [WP_011275412_1].
- L-Malate + Ubiquinone-8 => Oxaloacetate + Ubiquinol-8 in the cytosol. Malate dehydrogenase (ubiquinone 8 as acceptor), encoded by mqo [WP_011275018_1].
- Acetyl-CoA + H2O + Oxaloacetate => Citrate + Coenzyme A + H+ in the cytosol. Citrate synthase (EC 2.3.3.3), encoded by WP_011275529.1.
- Citrate <=> Isocitrate in the cytosol. Aconitase (EC 4.2.1.3), encoded by acnA [WP_011275849_1].
- Isocitrate + Nicotinamide adenine dinucleotide phosphate <=> 2-Oxoglutarate + CO2 + Nicotinamide adenine dinucleotide phosphate - reduced in the cytosol. Isocitrate dehydrogenase (NADP) (EC 1.1.1.42), encoded by WP_011275530.1.
- L-Malate + Menaquinone 8 => Menaquinol 8 + Oxaloacetate in the cytosol. Malate dehydrogenase (menaquinone 8 as acceptor), encoded by WP_011274769.1.
- Flavin adenine dinucleotide reduced + Fumarate => Flavin adenine dinucleotide oxidized + Succinate in the cytosol. Succinate dehydrogenase (EC 1.3.5.1), encoded by WP_011276089.1 and sdhA [WP_011276090_1] and EQ029_RS08490 [WP_011276091_1].